Mycoplasma_pneumoniae_M129_SEED_model (yw595/SEED), a genome-scale metabolic model of Mycoplasmoides pneumoniae M129: subsystems with one or two reactions
The model file names no subsystems; reactions are grouped by the subsystem or pathway that their identifiers have in BiGG, VMH, KEGG or MetaCyc, so a group may be only a fragment of its pathway.

1. acetyl-CoA:phosphate acetyltransferase, EC 2.3.1.8
   Phosphate + H+ + Propionyl-CoA ⇌ CoA + Propionyl phosphate  (cytosol)
   Genes: peg.428
2. ATP:acetate phosphotransferase, EC 2.7.2.1
   ATP + H+ + Propionate ⇌ ADP + Propionyl phosphate  (cytosol)
   Genes: peg.534
Subsystem: Propanoate metabolism

1. ATP:acetate phosphotransferase, EC 2.7.2.15
   ATP + Acetate + H+ ⇌ ADP + Acetylphosphate  (cytosol)
   Genes: peg.534
2. Acetyl-CoA:orthophosphate acetyltransferase, EC 2.3.1.8
   Phosphate + Acetyl-CoA + H+ ⇌ CoA + Acetylphosphate  (cytosol)
   Genes: peg.428
Subsystem: Taurine and hypotaurine metabolism

1. membrane alanyl aminopeptidase, EC 3.4.11.2
   H2O + Cys-Gly ⇌ Glycine + L-Cysteine  (cytosol)
   Genes: (peg.186) or (peg.470) or (peg.573)
Subsystem: Glutathione metabolism

1. D-Fructose 6-phosphate:D-glyceraldehyde-3-phosphate glycolaldehyde, EC 2.2.1.1
   D-fructose-6-phosphate + Glyceraldehyde3-phosphate ⇌ D-Xylulose5-phosphate + D-Erythrose4-phosphate  (cytosol)
   Genes: peg.82
2. Sedoheptulose 1,7-bisphosphate D-glyceraldehyde-3-phosphate-lyase, EC 4.1.2.13
   Sedoheptulose 1,7-bisphosphate ⇌ Glycerone-phosphate + D-Erythrose4-phosphate  (cytosol)
   Genes: peg.25
Subsystem: Carbon fixation in photosynthetic organisms

1. ATP:glycerol 3-phosphotransferase, EC 2.7.1.30
   ATP + Glycerol ⇌ ADP + Glycerol-3-phosphate  (cytosol)
   Genes: peg.50
Subsystem: Glycerolipid metabolism

1. ATP:dephospho-CoA 3'-phosphotransferase, EC 2.7.1.24
   ATP + Dephospho-CoA → ADP + CoA  (cytosol)
   Genes: peg.382
2. CoA:apo-[acyl-carrier-protein] pantetheinephosphotransferase, EC 2.7.8.-, 2.7.8.7
   CoA + apo-ACP ⇌ Adenosine 3-5-bisphosphate + ACP  (cytosol)
   Genes: peg.298
Subsystem: Pantothenate and CoA biosynthesis

1. D-Fructose 1-phosphate D-glyceraldehyde-3-phosphate-lyase, EC 4.1.2.13
   D-fructose-1-phosphate ⇌ Glycerone-phosphate + D-Glyceraldehyde  (cytosol)
   Genes: peg.25
2. D-Fructose-1,6-bisphosphate D-glyceraldehyde-3-phosphate-lyase, EC 4.1.2.13
   D-fructose-1,6-bisphosphate ⇌ Glycerone-phosphate + Glyceraldehyde3-phosphate  (cytosol)
   Genes: peg.25
Subsystem: Fructose-bisphosphate aldolase protein family

1. ATP:pyruvate O2-phosphotransferase, EC 2.7.1.40
   ATP + Pyruvate ⇌ ADP + Phosphoenolpyruvate  (cytosol)
   Genes: peg.303
Subsystem: Glyoxylate-Hydroxypyruvate Conversion

1. ATP:L-methione S-adenosyltransferase, EC 2.5.1.6
   H2O + ATP + L-Methionine → Phosphate + PPi + S-Adenosyl-L-methionine  (cytosol)
   Genes: peg.60
2. L-methionine:oxidized-thioredoxin S-oxidoreductase, EC 1.8.4.13
   H2O + L-Methionine + trdox ⇌ L-Methionine S-oxide + trdrd  (cytosol)
   Genes: peg.608
Subsystem: Cysteine and methionine metabolism

1. L-Glutamate:tRNA(Glu) ligase (AMP-forming), EC 6.1.1.24
   ATP + L-Glutamate + H+ + tRNA-Glu → PPi + AMP + L-Glutamyl-tRNA-Glu  (cytosol)
   Genes: peg.679
Subsystem: Porphyrin and chlorophyll metabolism

1. 2-Phospho-4-(cytidine 5'-diphospho)-2-C-methyl-D-erythritol, EC 4.6.1.12
   2-phospho-4--cytidine5-diphospho-2-C-methyl-D-erythritol ⇌ CMP + 2-C-methyl-D-erythritol2-4-cyclodiphosphate  (cytosol)
   Genes: peg.674
Subsystem: Terpenoid backbone biosynthesis

1. ATP:GTP 3'-pyrophosphotransferase, EC 2.7.6.5
   ATP + GTP ⇌ AMP + Guanosine 5'-triphosphate,3'-diphosphate  (cytosol)
   Genes: peg.397
Subsystem: Stringent Response, (p)ppGpp metabolism

1. ATP:riboflavin 5'-phosphotransferase, EC 2.7.1.26
   ATP + Riboflavin ⇌ ADP + FMN  (cytosol)
   Genes: peg.158
2. ATP:FMN adenylyltransferase, EC 2.7.7.2
   ATP + FMN → PPi + FAD  (cytosol)
   Genes: peg.158
Subsystem: Riboflavin metabolism

1. UMP:pyrophosphate phosphoribosyltransferase, EC 2.4.2.9
   Uracil + PRPP → PPi + UMP  (cytosol)
   Genes: peg.33
Subsystem: De Novo Pyrimidine Synthesis

1. Pyrophosphate phosphohydrolase, EC 3.6.1.1
   H2O + PPi → 2 Phosphate + 2 H+  (cytosol)
   Genes: peg.528
Subsystem: Phosphate metabolism

1. TRDR, EC 1.8.1.9
   NADPH + H+ + trdox ⇌ NADP + trdrd  (cytosol)
   Genes: peg.240
Subsystem: Putative hemin transporter

1. 2-Phospho-D-glycerate 2,3-phosphomutase, EC 5.4.2.4
   2-Phospho-D-glycerate ⇌ 3-Phosphoglycerate  (cytosol)
   Genes: peg.629
Subsystem: Phosphoglycerate mutase protein family

1. ATP:lipoate adenylyltransferase, EC 2.7.7.63
   ATP + H+ + Lipoate ⇌ PPi + Lipoyl-AMP  (cytosol)
   Genes: peg.389
Subsystem: Lipoic acid metabolism

1. 5,6,7,8-Tetrahydrofolate:NADP+ oxidoreductase, EC 1.5.1.3
   NADP + Tetrahydrofolate ⇌ NADPH + H+ + Dihydrofolate  (cytosol)
   Genes: (peg.300) or (peg.321)
Subsystem: EC49-61

1. ATP synthase (four protons for one ATP), EC 3.6.3.14, 7.1.2.2
   ADP [cytosol] + Phosphate [cytosol] + 4 H+ [extracellular] ⇌ H2O [cytosol] + ATP [cytosol] + 3 H+ [cytosol]
   Genes: peg.598 and peg.599 and peg.600 and peg.601 and peg.602 and peg.603 and peg.604 and peg.605
Subsystem: ATP biosynthesis

1. AMP:pyrophosphate phosphoribosyltransferase, EC 2.4.2.8
   PRPP + Adenine → PPi + AMP  (cytosol)
   Genes: peg.395
Subsystem: cAMP signaling in bacteria

1. ATP:Sedoheptulose 7-phosphate 1-phosphotransferase, EC 2.7.1.11
   ATP + Sedoheptulose7-phosphate ⇌ ADP + Sedoheptulose 1,7-bisphosphate  (cytosol)
   Genes: peg.302
Subsystem: sedoheptulose bisphosphate bypass

1. stearoyl-glycerol-3-phosphate O-acyltransferase, EC 2.3.1.15
   Glycerol-3-phosphate + strcoa → CoA + 1-octadecanoyl-sn-glycerol 3-phosphate  (cytosol)
   Genes: peg.350 and peg.547
Subsystem: superpathway of phospholipid biosynthesis I (bacteria)

1. 5,10-Methylenetetrahydrofolate:glycine hydroxymethyltransferase, EC 2.1.2.1
   H2O + Glycine + 5-10-Methylenetetrahydrofolate ⇌ L-Serine + Tetrahydrofolate  (cytosol)
   Genes: peg.577
Subsystem: Flavohaemoglobin

1. glycerol transport in/out via diffusion reversible
   Glycerol [cytosol] ⇌ Glycerol [extracellular]
   Genes: peg.43
Subsystem: glycerol degradation I

1. ATP:D-fructose-6-phosphate 1-phosphotransferase, EC 2.7.1.11
   ATP + D-fructose-6-phosphate ⇌ ADP + D-fructose-1,6-bisphosphate  (cytosol)
   Genes: peg.302
Subsystem: Methane metabolism

1. 2-Oxo-4-methyl-3-carboxypentanoate decarboxylation
   H+ + 2-isopropyl-3-oxosuccinate → CO2 + 4MOP  (cytosol)
   Genes: none (spontaneous)
2. L-Isoleucine:NAD+ oxidoreductase(deaminating), EC 1.4.1.9
   H2O + NAD + L-Isoleucine ⇌ NADH + NH3 + H+ + 3MOP  (cytosol)
   Genes: GAPFILLING
Subsystem: Valine, leucine and isoleucine biosynthesis

1. rxn03012, EC 3.5.99.-
   L-2-Amino-6-oxopimelate → H2O + H+ + tetrahydrodipicolinate  (cytosol)
   Genes: none (spontaneous)
Subsystem: Lysine biosynthesis

1. carbamate hydro-lyase, EC 4.2.1.104
   2 H+ + Carbamate ⇌ CO2 + NH3  (cytosol)
   Genes: none (spontaneous)
2. Carbonic acid hydro-lyase, EC 4.2.1.1
   H+ + H2CO3 ⇌ H2O + CO2  (cytosol)
   Genes: GAPFILLING
Subsystem: Nitrogen metabolism

1. L-2-amino-3-oxobutanoate decarboxylation (spontaneous)
   H+ + L-2-Amino-acetoacetate → CO2 + Aminoacetone  (cytosol)
   Genes: none (spontaneous)
Subsystem: aminopropanol phosphate biosynthesis II

1. 2-Aminoadipate 6-semialdehyde, EC 1.4.1.18
   2-Aminoadipate 6-semialdehyde → H2O + H+ + delta1-Piperideine-6-L-carboxylate  (cytosol)
   Genes: none (spontaneous)
Subsystem: Tropane, piperidine and pyridine alkaloid biosynthesis

1. 6-Amino-2-oxohexanoate cyclation
   2-Oxo-6-aminocaproate → H2O + H+ + delta1-Piperideine-2-carboxylate  (cytosol)
   Genes: none (spontaneous)
Subsystem: Lysine degradation

1. L-Alanine racemase, EC 5.1.1.1
   L-Alanine ⇌ D-Alanine  (cytosol)
   Genes: GAPFILLING
Subsystem: D-Alanine metabolism

1. Acetyl-CoA:carbon-dioxide ligase (ADP-forming), EC 6.4.1.2
   ATP + Acetyl-CoA + H2CO3 ⇌ ADP + Phosphate + H+ + Malonyl-CoA  (cytosol)
   Genes: GAPFILLING
2. malonyl-ACP:[acyl-carrier-protein] transferase, EC 2.3.1.39
   Malonyl-CoA + ACP ⇌ CoA + Malonyl-acyl-carrierprotein-  (cytosol)
   Genes: GAPFILLING
Subsystem: Fatty acid biosynthesis

1. L-leucine:NAD+ oxidoreductase(deaminating), EC 1.4.1.9
   H2O + NAD + L-Leucine ⇌ NADH + NH3 + H+ + 4MOP  (cytosol)
   Genes: GAPFILLING
Subsystem: Valine, leucine and isoleucine degradation

1. glycine synthase, EC 2.1.2.10
   NAD + Glycine + Tetrahydrofolate → NADH + CO2 + NH3 + 5-10-Methylenetetrahydrofolate  (cytosol)
   Genes: GAPFILLING
Subsystem: Glyoxylate and dicarboxylate metabolism

1. 4-Methyl-2-oxopentanoate:NAD+ oxidoreductase, EC 1.2.1.25
   NAD + CoA + 4MOP ⇌ NADH + CO2 + Isovaleryl-CoA  (cytosol)
   Genes: GAPFILLING
Subsystem: L-leucine degradation I

1. (S)-3-methyl-2-oxopentanoate:NAD+ 2-oxidoreductase, EC 1.2.1.25
   NAD + CoA + 3MOP ⇌ NADH + CO2 + 2-Methylbutyryl-CoA  (cytosol)
   Genes: GAPFILLING
Subsystem: L-isoleucine degradation I

1. UDP-N-acetyl-D-mannosamine:N-acetyl-beta-D-, EC 2.4.1.187
   UDP-N-acetyl-D-mannosamine + Undecaprenyl diphospho N-acetyl-glucosamine ⇌ UDP + N-Acetyl-beta-D-mannosaminyl-1,4-N-acetyl-D- glucosaminyldiphosphoundecaprenol  (cytosol)
   Genes: GAPFILLING
Subsystem: poly(ribitol phosphate) wall teichoic acid biosynthesis I (B. subtilis)

1. UDP-N-acetylglucosamine:undecaprenylphosphate N-acetylglucosamine -1-phosphate transferase, EC 2.7.8.33
   UDP-N-acetylglucosamine + Undecaprenylphosphate ⇌ UMP + Undecaprenyl diphospho N-acetyl-glucosamine  (cytosol)
   Genes: GAPFILLING
Subsystem: enterobacterial common antigen biosynthesis

1. fatty-acid--CoA ligase (octadecanoate), EC 6.2.1.3
   ATP + CoA + H+ + ocdca → PPi + AMP + strcoa  (cytosol)
   Genes: GAPFILLING
Subsystem: long-chain fatty acid activation

1. acetaldehyde:NAD+ oxidoreductase (CoA-acetylating), EC 1.2.1.10
   NAD + CoA + Acetaldehyde ⇌ NADH + Acetyl-CoA + H+  (cytosol)
   Genes: AUTOCOMPLETION
Subsystem: Phenylalanine metabolism